1,4-dimethylbenzene degradation to 4-methylbenzoate in an organism or community that the file does not name
Subsystem of Faecimonas_gallistercoris_corn_gapFilled_adapted (ParkinsonLab/Chicken_microbiome), a genome-scale metabolic model of an organism or community that the file does not name. It holds 6 reactions and 1 gene.

reaction | equation | compartment | EC | gene rule | PMID
4-hydroxybenzaldehyde:NAD+ oxidoreductase | H2O + NAD + p-Hydroxybenzaldehyde ⇌ 2 H+ + NADH + 4-Hydroxybenzoate | cytosol | 1.2.1.28 | - | -
Benzaldehyde:NAD+ oxidoreductase | H2O + NAD + Benzaldehyde ⇌ 2 H+ + NADH + Benzoate | cytosol | 1.2.1.28 | k141_318_11083_9659 | -
p-Methylbenzaldehyde:NADP+ oxidoreductase | H2O + NADP + p-Tolualdehyde ⇌ 2 H+ + NADPH + Toluate | cytosol | 1.2.1.28 | - | -
rxn03934 | H2O + NADP + o-Tolualdehyde ⇌ 2 H+ + NADPH + o-Toluate | cytosol | 1.2.1.28 | - | -
rxn03935 | H2O + NADP + m-Tolualdehyde ⇌ 2 H+ + NADPH + m-toluate | cytosol | 1.2.1.28 | - | -
3-hydroxybenzaldehyde:NAD+ oxidoreductase | H2O + NAD + 3-Hydroxybenzaldehyde ⇌ 2 H+ + NADH + 3-Hydroxybenzoate | cytosol | 1.2.1.28 | - | -